chorismate biosynthesis from 3-dehydroquinate in Bacteroides uniformis ATCC 8492
Subsystem of Generated by homology with MetaCyc database (JunGeng/Microbiota-D3), a genome-scale metabolic model of Bacteroides uniformis ATCC 8492. It holds 4 reactions and 4 genes.

1. 3-dehydroquinate dehydratase, EC 4.2.1.10
   3-dehydroquinate <=> 3-dehydroshikimate + H2O  (system)
   Genes: aroQ

2. shikimate 5-dehydrogenase;shikimate dehydrogenase, EC 1.1.1.25
   3-dehydroshikimate + NADPH + H+ => NADP+ + shikimate  (system)
   Genes: QWU49_RS08745

3. 5-enolpyruvoylshikimate-3-phosphate synthase;3-phosphoshikimate 1-carboxyvinyltransferase, EC 2.5.1.19
   phosphoenolpyruvate + shikimate 3-phosphate <=> 5-enolpyruvoyl-shikimate 3-phosphate + phosphate  (system)
   Genes: QWU49_RS07705

4. chorismate synthase, EC 4.2.3.5
   5-enolpyruvoyl-shikimate 3-phosphate => chorismate + phosphate  (system)
   Genes: aroC

Genes: aroC, aroQ, QWU49_RS07705, QWU49_RS08745